Phenylobacterium-zucineum (paromita98/RECONSTRUCTION-OF-GENOME-SCALE-METABOLIC-MODEL): colupulone and cohumulone biosynthesis
Organism: Phenylobacterium zucineum
3 reactions and 2 genes.

1. Acetate:CoA ligase (AMP-forming) (rxn00175_c0), EC 6.2.1.1
   ATP + CoA + Acetate -> H+ + AMP + PPi + Acetyl-CoA  (cytosol)
   Genes: NC_011144_1_3239391_3241313 or NC_011144_1_3860607_3862535

2. ATP:acetate adenylyltransferase (rxn00226_c0), EC 6.2.1.1
   ATP + Acetate -> PPi + Acetyl adenylate  (cytosol)
   Genes: NC_011144_1_3239391_3241313 or NC_011144_1_3860607_3862535

3. acetyl adenylate:CoA acetyltransferase (rxn00176_c0), EC 6.2.1.1
   CoA + Acetyl adenylate -> H+ + AMP + Acetyl-CoA  (cytosol)
   Genes: NC_011144_1_3239391_3241313 or NC_011144_1_3860607_3862535